The Consensus Genome-Scale Metabolic Model of Yeast (hongzhonglu/digital_cell_course): Alanine, aspartate and glutamate metabolism
Organism: Saccharomyces cerevisiae S288C
13 reactions and 15 genes.

1. aspartate transaminase, EC 2.6.1.1
   2-oxoglutarate + L-aspartate <=> L-glutamate + oxaloacetate  (peroxisome)
   Genes: AAT2 [YLR027C]
   Evidence: PMID 9288922
   KEGG R00355; MetaNetX MNXR96079

2. L-alanine transaminase, EC 2.6.1.2
   2-oxoglutarate + L-alanine <=> L-glutamate + pyruvate  (mitochondrion)
   Genes: ALT1 [YLR089C]
   KEGG R00258; MetaNetX MNXR95698

3. Monoamide of a dicarboxylic acid amidohydrolase, EC 3.5.1.3
   H2O + 2-Oxoglutaramate <=> 2-oxoglutarate + ammonium  (cytoplasm)
   Genes: NIT3 [YLR351C]
   KEGG R03804; MetaNetX MNXR108439
   Note: added after new annotation (PR #142)

4. 4-aminobutyrate transaminase, EC 2.6.1.19
   2-oxoglutarate + gamma-aminobutyrate => L-glutamate + succinic semialdehyde  (cytoplasm)
   Genes: UGA1 [YGR019W]
   Evidence: PMID 10590462
   KEGG R01648; MetaNetX MNXR95186

5. aspartate transaminase, EC 2.6.1.1
   2-oxoglutarate + L-aspartate <=> L-glutamate + oxaloacetate  (cytoplasm)
   Genes: AAT2 [YLR027C]
   Evidence: PMID 1859361
   KEGG R00355; MetaNetX MNXR96079

6. glutamate dehydrogenase (NAD), EC 1.4.1.2
   H2O + L-glutamate + NAD => 2-oxoglutarate + ammonium + H+ + NADH  (cytoplasm)
   Genes: GDH2 [YDL215C]
   Evidence: PMID 14554197
   KEGG R00243; MetaNetX MNXR100085

7. glutamate dehydrogenase (NADP), EC 1.4.1.4
   2-oxoglutarate + ammonium + H+ + NADPH => H2O + L-glutamate + NADP(+)  (cytoplasm)
   Genes: GDH3 [YAL062W] or GDH1 [YOR375C]
   KEGG R00248; MetaNetX MNXR100086

8. glutamine synthetase, EC 6.3.1.2
   ammonium + ATP + L-glutamate => ADP + H+ + L-glutamine + phosphate  (cytoplasm)
   Genes: GLN1 [YPR035W]
   Evidence: PMID 9611819
   KEGG R00253; MetaNetX MNXR100024

9. asparagine synthase (glutamine-hydrolysing), EC 6.3.5.4
   ATP + H2O + L-aspartate + L-glutamine => AMP + diphosphate + H+ + L-asparagine + L-glutamate  (cytoplasm)
   Genes: ASN2 [YGR124W] or ASN1 [YPR145W]
   Evidence: PMID 9881155
   KEGG R00578; MetaNetX MNXR96059

10. L-asparaginase, EC 3.5.1.1
   H2O + L-asparagine => ammonium + L-aspartate  (cytoplasm)
   Genes: ASP1 [YDR321W]
   Evidence: PMID 8026756
   KEGG R00485; MetaNetX MNXR96056

11. L-Alanine:2-oxoglutarate aminotransferase, EC 2.6.1.2
   2-oxoglutarate + L-alanine <=> L-glutamate + pyruvate  (cytoplasm)
   Genes: ALT2 [YDR111C]
   KEGG R00258; MetaNetX MNXR95698
   Note: added after new annotation (PR #142)

12. glutamine-fructose-6-phosphate transaminase, EC 2.6.1.16
   D-fructose 6-phosphate + L-glutamine => alpha-D-glucosamine 6-phosphate + L-glutamate  (cytoplasm)
   Genes: YMR084W or GFA1 [YKL104C]
   Evidence: PMID 2656689
   KEGG R00768; MetaNetX MNXR106675
   Note: alternative MetaNetX ID MNXR124393 (PR #220)

13. succinate-semialdehyde dehydrogenase (NADP), EC 1.2.1.16
   H2O + NADP(+) + succinic semialdehyde => 2 H+ + NADPH + succinate  (cytoplasm)
   Genes: UGA2 [YBR006W]
   Evidence: PMID 11031268
   KEGG R00714; MetaNetX MNXR104541